Transport in an organism or community that the file does not name (part 1 of 2)
Subsystem of pairedModel_B2R09_Kbase.sbml_6B07_Kbase (ashi198/FBA_analysis), a genome-scale metabolic model of an organism or community that the file does not name. It holds 219 reactions.
The model file names no subsystems; reactions are grouped by the subsystem or pathway that their identifiers have in BiGG, VMH, KEGG or MetaCyc, so a group may be only a fragment of its pathway.

- H2O [extracellular space] <=> H2O [cytosol_0]. TRANS RXNBWI 115401cemaizeexpOH, no gene assigned. PROTEIN_ASSOCIATION:B2R09.fsa_assembly.RAST.CDS.2110
- ATP [cytosol_0] + H2O [cytosol_0] + Phosphate [extracellular space] => H plus [cytosol_0] + ADP [cytosol_0] + 2 Phosphate [cytosol_0]. phosphate transporting ATPase, no gene assigned. PROTEIN_ASSOCIATION:(B2R09.fsa_assembly.RAST.CDS.3351 or B2R09.fsa_assembly.RAST.CDS.3350 or B2R09.fsa_assembly.RAST.CDS.3348 or B2R09.fsa_assembly.RAST.CDS.924 or B2R09.fsa_assembly.RAST.CDS.3349)
- 2 H plus [cytosol_0] + H2 [cytosol_0] + Ubiquinone 8 [cytosol_0] => 2 H plus [extracellular space] + Ubiquinol 8 [cytosol_0]. hydrogenase ubiquinone 8 2 protons periplasm, no gene assigned. PROTEIN_ASSOCIATION:B2R09.fsa_assembly.RAST.CDS.703
- H plus [extracellular space] + Fumarate [extracellular space] => H plus [cytosol_0] + Fumarate [cytosol_0]. Transport of dicarboxylates extracellular, no gene assigned. PROTEIN_ASSOCIATION:(B2R09.fsa_assembly.RAST.CDS.723 or B2R09.fsa_assembly.RAST.CDS.2242 or B2R09.fsa_assembly.RAST.CDS.2803 or B2R09.fsa_assembly.RAST.CDS.2746 or B2R09.fsa_assembly.RAST.CDS.1490 or B2R09.fsa_assembly.RAST.CDS.529 or B2R09.fsa_assembly.RAST.CDS.576 or B2R09.fsa_assembly.RAST.CDS.1620 or B2R09.fsa_assembly.RAST.CDS.941 or B2R09.fsa_assembly.RAST.CDS.3411 or B2R09.fsa_assembly.RAST.CDS.664 or B2R09.fsa_assembly.RAST.CDS.2388 or B2R09.fsa_assembly.RAST.CDS.1109 or B2R09.fsa_assembly.RAST.CDS.350 or B2R09.fsa_assembly.RAST.CDS.693)
- 3 H plus [cytosol_0] + Ubiquinone 8 [cytosol_0] + Formate [cytosol_0] => 2 H plus [extracellular space] + CO2 [cytosol_0] + Ubiquinol 8 [cytosol_0]. formate dehydrogenase quinone 8 2 protons, no gene assigned. PROTEIN_ASSOCIATION:B2R09.fsa_assembly.RAST.CDS.751
- NADH [cytosol_0] + 2 H plus [extracellular space] + NADP [cytosol_0] => 2 H plus [cytosol_0] + NAD [cytosol_0] + NADPH [cytosol_0]. NADP transhydrogenase periplasm, no gene assigned. PROTEIN_ASSOCIATION:(B2R09.fsa_assembly.RAST.CDS.2960 or B2R09.fsa_assembly.RAST.CDS.2036 or B2R09.fsa_assembly.RAST.CDS.2959 or B2R09.fsa_assembly.RAST.CDS.2959)
- 4.5 H plus [cytosol_0] + NADH [cytosol_0] + Ubiquinone 8 [cytosol_0] => NAD [cytosol_0] + 3.5 H plus [extracellular space] + Ubiquinol 8 [cytosol_0]. NADH dehydrogenase ubiquinone 8 35 protons, no gene assigned. PROTEIN_ASSOCIATION:(B2R09.fsa_assembly.RAST.CDS.2587 and B2R09.fsa_assembly.RAST.CDS.2608 and (B2R09.fsa_assembly.RAST.CDS.2592 or B2R09.fsa_assembly.RAST.CDS.2593) and B2R09.fsa_assembly.RAST.CDS.2588 and B2R09.fsa_assembly.RAST.CDS.2609 and B2R09.fsa_assembly.RAST.CDS.2606 and B2R09.fsa_assembly.RAST.CDS.2589 and B2R09.fsa_assembly.RAST.CDS.2603 and B2R09.fsa_assembly.RAST.CDS.2599 and B2R09.fsa_assembly.RAST.CDS.2590 and B2R09.fsa_assembly.RAST.CDS.2601 and B2R09.fsa_assembly.RAST.CDS.2605 and B2R09.fsa_assembly.RAST.CDS.2595 and B2R09.fsa_assembly.RAST.CDS.2607)
- ADP [cytosol_0] + Phosphate [cytosol_0] + 4 H plus [extracellular space] <=> 3 H plus [cytosol_0] + ATP [cytosol_0] + H2O [cytosol_0]. F1 ATPase, no gene assigned. PROTEIN_ASSOCIATION:((B2R09.fsa_assembly.RAST.CDS.636 and (B2R09.fsa_assembly.RAST.CDS.2071 or B2R09.fsa_assembly.RAST.CDS.638) and B2R09.fsa_assembly.RAST.CDS.637 and B2R09.fsa_assembly.RAST.CDS.635 and B2R09.fsa_assembly.RAST.CDS.634 and B2R09.fsa_assembly.RAST.CDS.633) or (B2R09.fsa_assembly.RAST.CDS.2074 or B2R09.fsa_assembly.RAST.CDS.2075) or B2R09.fsa_assembly.RAST.CDS.2073 or B2R09.fsa_assembly.RAST.CDS.2072)
- H plus [cytosol_0] + Na plus [extracellular space] <=> H plus [extracellular space] + Na plus [cytosol_0]. TRANS RXNBWI 115525cemaizeexpNA plus, no gene assigned. PROTEIN_ASSOCIATION:((B2R09.fsa_assembly.RAST.CDS.2901 or B2R09.fsa_assembly.RAST.CDS.1450) or B2R09.fsa_assembly.RAST.CDS.3183 or B2R09.fsa_assembly.RAST.CDS.3183 or B2R09.fsa_assembly.RAST.CDS.3382)
- H plus [extracellular space] + Succinate [extracellular space] <=> H plus [cytosol_0] + Succinate [cytosol_0]. Transport of succinate extracellular, no gene assigned. PROTEIN_ASSOCIATION:(B2R09.fsa_assembly.RAST.CDS.350 or B2R09.fsa_assembly.RAST.CDS.693 or B2R09.fsa_assembly.RAST.CDS.2388 or B2R09.fsa_assembly.RAST.CDS.1109 or B2R09.fsa_assembly.RAST.CDS.1620 or B2R09.fsa_assembly.RAST.CDS.3411 or B2R09.fsa_assembly.RAST.CDS.941 or B2R09.fsa_assembly.RAST.CDS.664 or B2R09.fsa_assembly.RAST.CDS.723 or B2R09.fsa_assembly.RAST.CDS.2242 or B2R09.fsa_assembly.RAST.CDS.2803 or B2R09.fsa_assembly.RAST.CDS.1490 or B2R09.fsa_assembly.RAST.CDS.2746 or B2R09.fsa_assembly.RAST.CDS.529 or B2R09.fsa_assembly.RAST.CDS.576)
- 4 H plus [cytosol_0] + 0.5 O2 [cytosol_0] + cytochrome bo red [cytosol_0] => 2 H plus [extracellular space] + H2O [cytosol_0] + cytochrome bo ox [cytosol_0]. cytochrome bd oxidase 2 protons translocated, no gene assigned. PROTEIN_ASSOCIATION:Unknown
- H plus [extracellular space] + K plus [extracellular space] <=> H plus [cytosol_0] + K plus [cytosol_0]. TRANS RXN 3ce, no gene assigned. PROTEIN_ASSOCIATION:(B2R09.fsa_assembly.RAST.CDS.3146 or (B2R09.fsa_assembly.RAST.CDS.3147 or B2R09.fsa_assembly.RAST.CDS.1044))
- PPi [cytosol_0] + H plus [cytosol_0] => H plus [extracellular space] + PPi [extracellular space]. phosphate ABC transporter permease protein, no gene assigned. PROTEIN_ASSOCIATION:B2R09.fsa_assembly.RAST.CDS.618
- H plus [extracellular space] + L Alanine [extracellular space] <=> H plus [cytosol_0] + L Alanine [cytosol_0]. TRANS RXNBWI 115637cemaizeexpL ALPHA ALANINE, no gene assigned. PROTEIN_ASSOCIATION:B2R09.fsa_assembly.RAST.CDS.2510
- L Alanine [extracellular space] + Na plus [extracellular space] <=> L Alanine [cytosol_0] + Na plus [cytosol_0]. Alanine Sodium symporter, no gene assigned. PROTEIN_ASSOCIATION:B2R09.fsa_assembly.RAST.CDS.2510
- Glycine [extracellular space] + Na plus [extracellular space] <=> Glycine [cytosol_0] + Na plus [cytosol_0]. glycine transport in via sodium symport periplasm, no gene assigned. PROTEIN_ASSOCIATION:B2R09.fsa_assembly.RAST.CDS.2575
- H plus [extracellular space] + Glycine [extracellular space] <=> H plus [cytosol_0] + Glycine [cytosol_0]. TRANS RXNBWI 115637cemaizeexpGLY, no gene assigned. PROTEIN_ASSOCIATION:Unknown
- 2.5 H plus [cytosol_0] + Ubiquinol 8 [cytosol_0] + 0.5 O2 [cytosol_0] => 2.5 H plus [extracellular space] + H2O [cytosol_0] + Ubiquinone 8 [cytosol_0]. cytochrome oxidase bo3 ubiquinol 8 25 protons, no gene assigned. PROTEIN_ASSOCIATION:((B2R09.fsa_assembly.RAST.CDS.704 and B2R09.fsa_assembly.RAST.CDS.703) or (B2R09.fsa_assembly.RAST.CDS.778 or B2R09.fsa_assembly.RAST.CDS.2198) or (B2R09.fsa_assembly.RAST.CDS.1418 and B2R09.fsa_assembly.RAST.CDS.1419))
- H plus [extracellular space] + D Alanine [extracellular space] <=> H plus [cytosol_0] + D Alanine [cytosol_0]. D alanine transport via proton symport, no gene assigned. PROTEIN_ASSOCIATION:B2R09.fsa_assembly.RAST.CDS.2510
- H plus [cytosol_0] + Phosphate [cytosol_0] => H plus [extracellular space] + Phosphate [extracellular space]. Inorganic phosphate transporter, no gene assigned. PROTEIN_ASSOCIATION:B2R09.fsa_assembly.RAST.CDS.618
- H plus [extracellular space] + Sulfate [extracellular space] <=> H plus [cytosol_0] + Sulfate [cytosol_0]. sulfate transport in via proton symport, no gene assigned. PROTEIN_ASSOCIATION:B2R09.fsa_assembly.RAST.CDS.87
- 2 H plus [cytosol_0] + 0.5 O2 [cytosol_0] + Menaquinol 8 [cytosol_0] => 2 H plus [extracellular space] + H2O [cytosol_0] + Menaquinone 8 [cytosol_0]. cytochrome oxidase bd menaquinol 8 2 protons periplasm, no gene assigned. PROTEIN_ASSOCIATION:(B2R09.fsa_assembly.RAST.CDS.1418 or B2R09.fsa_assembly.RAST.CDS.703 or B2R09.fsa_assembly.RAST.CDS.1419 or B2R09.fsa_assembly.RAST.CDS.704 or (B2R09.fsa_assembly.RAST.CDS.2198 or B2R09.fsa_assembly.RAST.CDS.778))
- H plus [extracellular space] + Choline [extracellular space] <=> H plus [cytosol_0] + Choline [cytosol_0]. TRANS RXN 99cp, no gene assigned. PROTEIN_ASSOCIATION:(B2R09.fsa_assembly.RAST.CDS.719 or B2R09.fsa_assembly.RAST.CDS.512)
- 6 H plus [cytosol_0] + 0.5 O2 [cytosol_0] + 2 Cytochrome c2 plus [cytosol_0] => 4 H plus [extracellular space] + H2O [cytosol_0] + 2 Cytochrome c3 plus [cytosol_0]. cytochrome c oxidase H plus e 2, no gene assigned. PROTEIN_ASSOCIATION:((B2R09.fsa_assembly.RAST.CDS.1504 or B2R09.fsa_assembly.RAST.CDS.1806) and (B2R09.fsa_assembly.RAST.CDS.1508 or B2R09.fsa_assembly.RAST.CDS.1807) and (B2R09.fsa_assembly.RAST.CDS.1806 or B2R09.fsa_assembly.RAST.CDS.767))
- H plus [extracellular space] + L Lysine [cytosol_0] <=> H plus [cytosol_0] + L Lysine [extracellular space]. L lysine transport out via proton antiport reversible, no gene assigned. PROTEIN_ASSOCIATION:(B2R09.fsa_assembly.RAST.CDS.1457 or B2R09.fsa_assembly.RAST.CDS.1764 or B2R09.fsa_assembly.RAST.CDS.83 or B2R09.fsa_assembly.RAST.CDS.1917)
- ATP [cytosol_0] + H2O [cytosol_0] + L Lysine [extracellular space] => H plus [cytosol_0] + ADP [cytosol_0] + Phosphate [cytosol_0] + L Lysine [cytosol_0]. ATP phosphohydrolase polar amino acid importing, no gene assigned. PROTEIN_ASSOCIATION:((B2R09.fsa_assembly.RAST.CDS.2771 or B2R09.fsa_assembly.RAST.CDS.2924) or (B2R09.fsa_assembly.RAST.CDS.2927 or B2R09.fsa_assembly.RAST.CDS.2774))
- H plus [extracellular space] + L Isoleucine [extracellular space] <=> H plus [cytosol_0] + L Isoleucine [cytosol_0]. TRANS RXNBWI 115637cemaizeexpILE, no gene assigned. PROTEIN_ASSOCIATION:Unknown
- H plus [extracellular space] + L Aspartate [extracellular space] <=> H plus [cytosol_0] + L Aspartate [cytosol_0]. TRANS RXNBWI 115637cemaizeexpL ASPARTATE, no gene assigned. PROTEIN_ASSOCIATION:Unknown
- H plus [extracellular space] + BIOT [extracellular space] <=> H plus [cytosol_0] + BIOT [cytosol_0]. Biotin uptake, no gene assigned. PROTEIN_ASSOCIATION:Unknown
- H plus [extracellular space] + Spermidine [cytosol_0] <=> H plus [cytosol_0] + Spermidine [extracellular space]. spermidine transport in via proton antiport, no gene assigned. PROTEIN_ASSOCIATION:Unknown
- H plus [extracellular space] + S Adenosyl L methionine [extracellular space] <=> H plus [cytosol_0] + S Adenosyl L methionine [cytosol_0]. S adenosylmethionine permease SAM3, no gene assigned. PROTEIN_ASSOCIATION:Unknown
- H plus [extracellular space] + Folate [extracellular space] <=> H plus [cytosol_0] + Folate [cytosol_0]. folate transport via proton simport, no gene assigned. PROTEIN_ASSOCIATION:Unknown
- H plus [extracellular space] + L Valine [extracellular space] <=> H plus [cytosol_0] + L Valine [cytosol_0]. TRANS RXNBWI 115637cemaizeexpVAL, no gene assigned. PROTEIN_ASSOCIATION:Unknown
- H plus [extracellular space] + L Glutamine [extracellular space] <=> H plus [cytosol_0] + L Glutamine [cytosol_0]. TRANS RXNBWI 115637cemaizeexpGLN, no gene assigned. PROTEIN_ASSOCIATION:Unknown
- H plus [extracellular space] + Riboflavin [extracellular space] <=> H plus [cytosol_0] + Riboflavin [cytosol_0]. riboflavin transport in via proton symport, no gene assigned. PROTEIN_ASSOCIATION:Unknown
- H plus [extracellular space] + L Methionine [extracellular space] <=> H plus [cytosol_0] + L Methionine [cytosol_0]. TRANS RXNBWI 115637cemaizeexpMET, no gene assigned. PROTEIN_ASSOCIATION:Unknown
- H plus [extracellular space] + L Threonine [extracellular space] <=> H plus [cytosol_0] + L Threonine [cytosol_0]. TRANS RXNBWI 115637cemaizeexpTHR, no gene assigned. PROTEIN_ASSOCIATION:Unknown
- H plus [extracellular space] + L Glutamate [extracellular space] <=> H plus [cytosol_0] + L Glutamate [cytosol_0]. TRANS RXNBWI 115637cemaizeexpGLT, no gene assigned. PROTEIN_ASSOCIATION:Unknown
- H plus [extracellular space] + L Serine [extracellular space] <=> H plus [cytosol_0] + L Serine [cytosol_0]. TRANS RXNBWI 115637cemaizeexpSER, no gene assigned. PROTEIN_ASSOCIATION:Unknown
- ATP [cytosol_0] + H2O [cytosol_0] + Cbl [extracellular space] <=> H plus [cytosol_0] + ADP [cytosol_0] + Phosphate [cytosol_0] + Cbl [cytosol_0]. ABC 5 RXNcp, no gene assigned. PROTEIN_ASSOCIATION:Unknown
- H plus [extracellular space] + PAN [extracellular space] <=> H plus [cytosol_0] + PAN [cytosol_0]. Pantothenate reversible transport via proton symport, no gene assigned. PROTEIN_ASSOCIATION:Unknown
- H plus [extracellular space] + L Arginine [extracellular space] <=> H plus [cytosol_0] + L Arginine [cytosol_0]. TRANS RXNBWI 115637cemaizeexpARG, no gene assigned. PROTEIN_ASSOCIATION:Unknown
- Ornithine [cytosol_0] + L Arginine [extracellular space] <=> Ornithine [extracellular space] + L Arginine [cytosol_0]. arginineornithine antiporter periplasm, no gene assigned. PROTEIN_ASSOCIATION:(B2R09.fsa_assembly.RAST.CDS.668 or B2R09.fsa_assembly.RAST.CDS.1768)
- ATP [cytosol_0] + H2O [cytosol_0] + Ornithine [extracellular space] => H plus [cytosol_0] + ADP [cytosol_0] + Phosphate [cytosol_0] + Ornithine [cytosol_0]. ornithine transport via ABC system, no gene assigned. PROTEIN_ASSOCIATION:(B2R09.fsa_assembly.RAST.CDS.2772 or (B2R09.fsa_assembly.RAST.CDS.2771 or B2R09.fsa_assembly.RAST.CDS.2924) or (B2R09.fsa_assembly.RAST.CDS.2927 or B2R09.fsa_assembly.RAST.CDS.2774))
- H plus [extracellular space] + Putrescine [extracellular space] <=> H plus [cytosol_0] + Putrescine [cytosol_0]. Transport of putrescine extracellular, no gene assigned. PROTEIN_ASSOCIATION:Unknown
- H plus [extracellular space] + L Cysteine [extracellular space] <=> H plus [cytosol_0] + L Cysteine [cytosol_0]. TRANS RXNBWI 115637cemaizeexpCYS, no gene assigned. PROTEIN_ASSOCIATION:Unknown
- H plus [extracellular space] + L Proline [extracellular space] <=> H plus [cytosol_0] + L Proline [cytosol_0]. TRANS RXNBWI 115637cemaizeexpPRO, no gene assigned. PROTEIN_ASSOCIATION:Unknown
- H plus [extracellular space] + L Tryptophan [extracellular space] <=> H plus [cytosol_0] + L Tryptophan [cytosol_0]. TRANS RXNBWI 115637cemaizeexpTRP, no gene assigned. PROTEIN_ASSOCIATION:Unknown
- H plus [extracellular space] + Thiamin [extracellular space] <=> H plus [cytosol_0] + Thiamin [cytosol_0]. Thiamine transporter, no gene assigned. PROTEIN_ASSOCIATION:Unknown
- H plus [extracellular space] + L Tyrosine [extracellular space] <=> H plus [cytosol_0] + L Tyrosine [cytosol_0]. TRANS RXNBWI 115637cemaizeexpTYR, no gene assigned. PROTEIN_ASSOCIATION:Unknown
- H plus [extracellular space] + L Histidine [extracellular space] <=> H plus [cytosol_0] + L Histidine [cytosol_0]. TRANS RXNBWI 115637cemaizeexpHIS, no gene assigned. PROTEIN_ASSOCIATION:Unknown
- H plus [extracellular space] + L Phenylalanine [extracellular space] <=> H plus [cytosol_0] + L Phenylalanine [cytosol_0]. TRANS RXNBWI 115637cemaizeexpPHE, no gene assigned. PROTEIN_ASSOCIATION:Unknown
- H plus [extracellular space] + L Leucine [extracellular space] <=> H plus [cytosol_0] + L Leucine [cytosol_0]. TRANS RXNBWI 115637cemaizeexpLEU, no gene assigned. PROTEIN_ASSOCIATION:Unknown
- H plus [extracellular space] + L Asparagine [extracellular space] <=> H plus [cytosol_0] + L Asparagine [cytosol_0]. TRANS RXNBWI 115637cemaizeexpASN, no gene assigned. PROTEIN_ASSOCIATION:Unknown
- H plus [cytosol_0] + Ca2 plus [extracellular space] => H plus [extracellular space] + Ca2 plus [cytosol_0]. calcium transport inout via proton antiporter, no gene assigned. PROTEIN_ASSOCIATION:Unknown
- H plus [extracellular space] + Mn2 plus [extracellular space] => H plus [cytosol_0] + Mn2 plus [cytosol_0]. manganese transport in via proton symport, no gene assigned. PROTEIN_ASSOCIATION:Unknown
- H plus [cytosol_0] + 2 Cl [extracellular space] => H plus [extracellular space] + 2 Cl [cytosol_0]. Chlorideproton antiport, no gene assigned. PROTEIN_ASSOCIATION:Unknown
- ATP [cytosol_0] + H2O [cytosol_0] + Spermidine [extracellular space] => H plus [cytosol_0] + ADP [cytosol_0] + Phosphate [cytosol_0] + Spermidine [cytosol_0]. spermidine transport via ABC system, no gene assigned. PROTEIN_ASSOCIATION:((B2R09.fsa_assembly.RAST.CDS.1844 and B2R09.fsa_assembly.RAST.CDS.1892 and B2R09.fsa_assembly.RAST.CDS.1890 and B2R09.fsa_assembly.RAST.CDS.1775 and B2R09.fsa_assembly.RAST.CDS.1891) or (B2R09.fsa_assembly.RAST.CDS.1928 or B2R09.fsa_assembly.RAST.CDS.2184 or B2R09.fsa_assembly.RAST.CDS.1675) or (B2R09.fsa_assembly.RAST.CDS.1929 or B2R09.fsa_assembly.RAST.CDS.2185 or B2R09.fsa_assembly.RAST.CDS.1674) or (B2R09.fsa_assembly.RAST.CDS.1930 or B2R09.fsa_assembly.RAST.CDS.2182 or B2R09.fsa_assembly.RAST.CDS.1673) or (B2R09.fsa_assembly.RAST.CDS.1846 or B2R09.fsa_assembly.RAST.CD
- K plus [cytosol_0] => K plus [extracellular space]. TRANS RXN 187ce, no gene assigned. PROTEIN_ASSOCIATION:(B2R09.fsa_assembly.RAST.CDS.1366 or B2R09.fsa_assembly.RAST.CDS.735 or B2R09.fsa_assembly.RAST.CDS.1344)
- Ubiquinol 8 [cytosol_0] + cytochrome bo ox [cytosol_0] => 2 H plus [extracellular space] + Ubiquinone 8 [cytosol_0] + cytochrome bo red [cytosol_0]. cytochrome bo reductase ubiquinol 2 protons, no gene assigned. PROTEIN_ASSOCIATION:Unknown
- Phosphate [extracellular space] + 3 Na plus [extracellular space] => Phosphate [cytosol_0] + 3 Na plus [cytosol_0]. phosphate transport inout via three Na plus symporter, no gene assigned. PROTEIN_ASSOCIATION:B2R09.fsa_assembly.RAST.CDS.485
- O2 [extracellular space] => O2 [cytosol_0]. TRANS RXNAVI 26568ce, no gene assigned. PROTEIN_ASSOCIATION:Unknown
- CO2 [extracellular space] <=> CO2 [cytosol_0]. CO2 transporter via diffusion, no gene assigned. PROTEIN_ASSOCIATION:Unknown
- Phosphoenolpyruvate [cytosol_0] + D Glucose [extracellular space] => Pyruvate [cytosol_0] + D glucose 6 phosphate [cytosol_0]. D glucose transport via PEP Pyr PTS, no gene assigned. PROTEIN_ASSOCIATION:Unknown
- ATP [cytosol_0] + H2O [cytosol_0] + Pb [cytosol_0] => H plus [cytosol_0] + ADP [cytosol_0] + Phosphate [cytosol_0] + Pb [extracellular space]. Lead Pb plus 2 ABC transporter, no gene assigned. PROTEIN_ASSOCIATION:B2R09.fsa_assembly.RAST.CDS.623
- ATP [cytosol_0] + H2O [cytosol_0] + L alanylglycine [extracellular space] => H plus [cytosol_0] + ADP [cytosol_0] + Phosphate [cytosol_0] + L alanylglycine [cytosol_0]. oligopeptide transporting ATPase, no gene assigned. PROTEIN_ASSOCIATION:B2R09.fsa_assembly.RAST.CDS.2966
- ATP [cytosol_0] + H2O [cytosol_0] + ala L Thr L [extracellular space] => H plus [cytosol_0] + ADP [cytosol_0] + Phosphate [cytosol_0] + ala L Thr L [cytosol_0]. Dipeptide transport via ABC system ala thr, no gene assigned. PROTEIN_ASSOCIATION:B2R09.fsa_assembly.RAST.CDS.2966
- ATP [cytosol_0] + H2O [cytosol_0] + ala L glu L [extracellular space] => H plus [cytosol_0] + ADP [cytosol_0] + Phosphate [cytosol_0] + ala L glu L [cytosol_0]. Dipeptide transport via ABC system ala glu, no gene assigned. PROTEIN_ASSOCIATION:B2R09.fsa_assembly.RAST.CDS.2966
- ATP [cytosol_0] + H2O [cytosol_0] + Cd2 plus [cytosol_0] => H plus [cytosol_0] + ADP [cytosol_0] + Phosphate [cytosol_0] + Cd2 plus [extracellular space]. Cadmium translocating P type ATPase, no gene assigned. PROTEIN_ASSOCIATION:B2R09.fsa_assembly.RAST.CDS.623
- ATP [cytosol_0] + H2O [cytosol_0] + Glycerol 3 phosphate [extracellular space] => H plus [cytosol_0] + ADP [cytosol_0] + Phosphate [cytosol_0] + Glycerol 3 phosphate [cytosol_0]. ATP phosphohydrolase glycerol 3 phosphate importing, no gene assigned. PROTEIN_ASSOCIATION:((B2R09.fsa_assembly.RAST.CDS.2212 or B2R09.fsa_assembly.RAST.CDS.1876) or B2R09.fsa_assembly.RAST.CDS.1875 or B2R09.fsa_assembly.RAST.CDS.1874 or B2R09.fsa_assembly.RAST.CDS.1873)
- ATP [cytosol_0] + H2O [cytosol_0] + L Leucine [extracellular space] => H plus [cytosol_0] + ADP [cytosol_0] + Phosphate [cytosol_0] + L Leucine [cytosol_0]. nonpolar amino acid transporting ATPase, no gene assigned. PROTEIN_ASSOCIATION:(B2R09.fsa_assembly.RAST.CDS.2686 or (B2R09.fsa_assembly.RAST.CDS.982 or B2R09.fsa_assembly.RAST.CDS.2685) or B2R09.fsa_assembly.RAST.CDS.2687 or B2R09.fsa_assembly.RAST.CDS.964 or B2R09.fsa_assembly.RAST.CDS.985 or (B2R09.fsa_assembly.RAST.CDS.1695 or B2R09.fsa_assembly.RAST.CDS.981) or B2R09.fsa_assembly.RAST.CDS.961 or (B2R09.fsa_assembly.RAST.CDS.879 or B2R09.fsa_assembly.RAST.CDS.984 or B2R09.fsa_assembly.RAST.CDS.866 or B2R09.fsa_assembly.RAST.CDS.867) or (B2R09.fsa_assembly.RAST.CDS.864 or B2R09.fsa_assembly.RAST.CDS.880 or B2R09.fsa_assembly.RAST.CDS.120) or (B2R09.
- ATP [cytosol_0] + H2O [cytosol_0] + Cys Gly [extracellular space] => H plus [cytosol_0] + ADP [cytosol_0] + Phosphate [cytosol_0] + Cys Gly [cytosol_0]. oligopeptide transporting ATPase, no gene assigned. PROTEIN_ASSOCIATION:(B2R09.fsa_assembly.RAST.CDS.2966 or B2R09.fsa_assembly.RAST.CDS.489 or B2R09.fsa_assembly.RAST.CDS.106)
- NH3 [extracellular space] <=> NH3 [cytosol_0]. TRANS RXN 173ce, no gene assigned. PROTEIN_ASSOCIATION:(B2R09.fsa_assembly.RAST.CDS.1936 or B2R09.fsa_assembly.RAST.CDS.2083)
- ATP [cytosol_0] + H2O [cytosol_0] + Ni2 plus [extracellular space] => H plus [cytosol_0] + ADP [cytosol_0] + Phosphate [cytosol_0] + Ni2 plus [cytosol_0]. nickel transport via ABC system, no gene assigned. PROTEIN_ASSOCIATION:((B2R09.fsa_assembly.RAST.CDS.105 or B2R09.fsa_assembly.RAST.CDS.2658 or B2R09.fsa_assembly.RAST.CDS.2967 or B2R09.fsa_assembly.RAST.CDS.1599 or B2R09.fsa_assembly.RAST.CDS.41 or B2R09.fsa_assembly.RAST.CDS.567 or B2R09.fsa_assembly.RAST.CDS.1556) or (B2R09.fsa_assembly.RAST.CDS.570 or B2R09.fsa_assembly.RAST.CDS.2660 or B2R09.fsa_assembly.RAST.CDS.569 or B2R09.fsa_assembly.RAST.CDS.43 or B2R09.fsa_assembly.RAST.CDS.1597 or B2R09.fsa_assembly.RAST.CDS.103 or B2R09.fsa_assembly.RAST.CDS.1554) or (B2R09.fsa_assembly.RAST.CDS.2659 or B2R09.fsa_assembly.RAST.CDS.490 or B2R09.fs
- ATP [cytosol_0] + H2O [cytosol_0] + Gly Met [extracellular space] => H plus [cytosol_0] + ADP [cytosol_0] + Phosphate [cytosol_0] + Gly Met [cytosol_0]. oligopeptide transporting ATPase, no gene assigned. PROTEIN_ASSOCIATION:B2R09.fsa_assembly.RAST.CDS.2966
- ATP [cytosol_0] + H2O [cytosol_0] + Zn2 plus [extracellular space] => H plus [cytosol_0] + ADP [cytosol_0] + Phosphate [cytosol_0] + Zn2 plus [cytosol_0]. zinc transport via ABC system, no gene assigned. PROTEIN_ASSOCIATION:(B2R09.fsa_assembly.RAST.CDS.2564 or B2R09.fsa_assembly.RAST.CDS.2566 or B2R09.fsa_assembly.RAST.CDS.2563)
- ATP [cytosol_0] + H2O [cytosol_0] + L Histidine [extracellular space] => H plus [cytosol_0] + ADP [cytosol_0] + Phosphate [cytosol_0] + L Histidine [cytosol_0]. ATP phosphohydrolase polar amino acid importing, no gene assigned. PROTEIN_ASSOCIATION:((B2R09.fsa_assembly.RAST.CDS.2774 or B2R09.fsa_assembly.RAST.CDS.2927) or (B2R09.fsa_assembly.RAST.CDS.2771 or B2R09.fsa_assembly.RAST.CDS.2924))
- ATP [cytosol_0] + H2O [cytosol_0] + ala L asp L [extracellular space] => H plus [cytosol_0] + ADP [cytosol_0] + Phosphate [cytosol_0] + ala L asp L [cytosol_0]. oligopeptide transporting ATPase, no gene assigned. PROTEIN_ASSOCIATION:B2R09.fsa_assembly.RAST.CDS.2966
- ATP [cytosol_0] + H2O [cytosol_0] + Taurine [extracellular space] => H plus [cytosol_0] + ADP [cytosol_0] + Phosphate [cytosol_0] + Taurine [cytosol_0]. ATP phosphohydrolase taurine importing, no gene assigned. PROTEIN_ASSOCIATION:(B2R09.fsa_assembly.RAST.CDS.1485 or B2R09.fsa_assembly.RAST.CDS.1486 or B2R09.fsa_assembly.RAST.CDS.1487)
- ATP [cytosol_0] + H2O [cytosol_0] + Gly Phe [extracellular space] => H plus [cytosol_0] + ADP [cytosol_0] + Phosphate [cytosol_0] + Gly Phe [cytosol_0]. Gly Phe ABC transporters, no gene assigned. PROTEIN_ASSOCIATION:B2R09.fsa_assembly.RAST.CDS.2966
- ATP [cytosol_0] + H2O [cytosol_0] + Butyro betaine [extracellular space] => H plus [cytosol_0] + ADP [cytosol_0] + Phosphate [cytosol_0] + Butyro betaine [cytosol_0]. Butyro betaine ABC transport, no gene assigned. PROTEIN_ASSOCIATION:((B2R09.fsa_assembly.RAST.CDS.3392 or B2R09.fsa_assembly.RAST.CDS.2738 or B2R09.fsa_assembly.RAST.CDS.2631) and (B2R09.fsa_assembly.RAST.CDS.2630 or B2R09.fsa_assembly.RAST.CDS.2737 or B2R09.fsa_assembly.RAST.CDS.3393) and (B2R09.fsa_assembly.RAST.CDS.3394 or B2R09.fsa_assembly.RAST.CDS.2629 or B2R09.fsa_assembly.RAST.CDS.2736))
- ATP [cytosol_0] + H2O [cytosol_0] + Gly Cys [extracellular space] => H plus [cytosol_0] + ADP [cytosol_0] + Phosphate [cytosol_0] + Gly Cys [cytosol_0]. Gly Cys ABC transporters, no gene assigned. PROTEIN_ASSOCIATION:(B2R09.fsa_assembly.RAST.CDS.2966 or B2R09.fsa_assembly.RAST.CDS.492)
- ATP [cytosol_0] + H2O [cytosol_0] + Putrescine [extracellular space] => H plus [cytosol_0] + ADP [cytosol_0] + Phosphate [cytosol_0] + Putrescine [cytosol_0]. putrescine transport via ABC system, no gene assigned. PROTEIN_ASSOCIATION:((B2R09.fsa_assembly.RAST.CDS.1891 and B2R09.fsa_assembly.RAST.CDS.1775 and B2R09.fsa_assembly.RAST.CDS.1892 and B2R09.fsa_assembly.RAST.CDS.1890 and B2R09.fsa_assembly.RAST.CDS.1844) or (B2R09.fsa_assembly.RAST.CDS.1675 or B2R09.fsa_assembly.RAST.CDS.2184 or B2R09.fsa_assembly.RAST.CDS.1928) or (B2R09.fsa_assembly.RAST.CDS.2185 or B2R09.fsa_assembly.RAST.CDS.1674 or B2R09.fsa_assembly.RAST.CDS.1929) or (B2R09.fsa_assembly.RAST.CDS.2182 or B2R09.fsa_assembly.RAST.CDS.1673 or B2R09.fsa_assembly.RAST.CDS.1930) or (B2R09.fsa_assembly.RAST.CDS.1927 or B2R09.fsa_assembly.RAST.CD
- ATP [cytosol_0] + H2O [cytosol_0] + Gly Gln [extracellular space] => H plus [cytosol_0] + ADP [cytosol_0] + Phosphate [cytosol_0] + Gly Gln [cytosol_0]. oligopeptide transporting ATPase, no gene assigned. PROTEIN_ASSOCIATION:B2R09.fsa_assembly.RAST.CDS.2966
- ATP [cytosol_0] + H2O [cytosol_0] + Amylotriose [extracellular space] => H plus [cytosol_0] + ADP [cytosol_0] + Phosphate [cytosol_0] + Amylotriose [cytosol_0]. ATP phosphohydrolase disaccharide importing, no gene assigned. PROTEIN_ASSOCIATION:B2R09.fsa_assembly.RAST.CDS.1897
- ATP [cytosol_0] + H2O [cytosol_0] + L Asparagine [extracellular space] => H plus [cytosol_0] + ADP [cytosol_0] + Phosphate [cytosol_0] + L Asparagine [cytosol_0]. L asparagine transport via ABC system periplasm, no gene assigned. PROTEIN_ASSOCIATION:(B2R09.fsa_assembly.RAST.CDS.841 or B2R09.fsa_assembly.RAST.CDS.842 or B2R09.fsa_assembly.RAST.CDS.844 or B2R09.fsa_assembly.RAST.CDS.843)
- ATP [cytosol_0] + H2O [cytosol_0] + Heme [extracellular space] => H plus [cytosol_0] + ADP [cytosol_0] + Phosphate [cytosol_0] + Heme [cytosol_0]. Heme transport via ABC system, no gene assigned. PROTEIN_ASSOCIATION:(B2R09.fsa_assembly.RAST.CDS.555 or B2R09.fsa_assembly.RAST.CDS.553 or B2R09.fsa_assembly.RAST.CDS.556 or B2R09.fsa_assembly.RAST.CDS.554)
- ATP [cytosol_0] + H2O [cytosol_0] + L Aspartate [extracellular space] => H plus [cytosol_0] + ADP [cytosol_0] + Phosphate [cytosol_0] + L Aspartate [cytosol_0]. ATP phosphohydrolase polar amino acid importing, no gene assigned. PROTEIN_ASSOCIATION:(B2R09.fsa_assembly.RAST.CDS.842 or B2R09.fsa_assembly.RAST.CDS.844 or B2R09.fsa_assembly.RAST.CDS.891 or B2R09.fsa_assembly.RAST.CDS.841 or B2R09.fsa_assembly.RAST.CDS.889 or B2R09.fsa_assembly.RAST.CDS.890 or B2R09.fsa_assembly.RAST.CDS.888 or B2R09.fsa_assembly.RAST.CDS.843)
- ATP [cytosol_0] + H2O [cytosol_0] + Maltose [extracellular space] => H plus [cytosol_0] + ADP [cytosol_0] + Phosphate [cytosol_0] + Maltose [cytosol_0]. TRANS RXNAVI 26732cebrachyexpCPD 3609, no gene assigned. PROTEIN_ASSOCIATION:(B2R09.fsa_assembly.RAST.CDS.1897 or (B2R09.fsa_assembly.RAST.CDS.2759 or B2R09.fsa_assembly.RAST.CDS.1640) or (B2R09.fsa_assembly.RAST.CDS.2760 or B2R09.fsa_assembly.RAST.CDS.1774 or B2R09.fsa_assembly.RAST.CDS.1639))
- ATP [cytosol_0] + H2O [cytosol_0] + L Glutamate [extracellular space] => H plus [cytosol_0] + ADP [cytosol_0] + Phosphate [cytosol_0] + L Glutamate [cytosol_0]. ATP phosphohydrolase polar amino acid importing, no gene assigned. PROTEIN_ASSOCIATION:(B2R09.fsa_assembly.RAST.CDS.842 or B2R09.fsa_assembly.RAST.CDS.844 or B2R09.fsa_assembly.RAST.CDS.891 or B2R09.fsa_assembly.RAST.CDS.841 or B2R09.fsa_assembly.RAST.CDS.889 or B2R09.fsa_assembly.RAST.CDS.890 or B2R09.fsa_assembly.RAST.CDS.888 or B2R09.fsa_assembly.RAST.CDS.843)
- ATP [cytosol_0] + H2O [cytosol_0] + BET [extracellular space] => H plus [cytosol_0] + ADP [cytosol_0] + Phosphate [cytosol_0] + BET [cytosol_0]. Glycine betaine transport via ABC system, no gene assigned. PROTEIN_ASSOCIATION:(((B2R09.fsa_assembly.RAST.CDS.3393 or B2R09.fsa_assembly.RAST.CDS.2737 or B2R09.fsa_assembly.RAST.CDS.2630) and (B2R09.fsa_assembly.RAST.CDS.2631 or B2R09.fsa_assembly.RAST.CDS.2738 or B2R09.fsa_assembly.RAST.CDS.3392) and (B2R09.fsa_assembly.RAST.CDS.3394 or B2R09.fsa_assembly.RAST.CDS.2629 or B2R09.fsa_assembly.RAST.CDS.2736)) or (B2R09.fsa_assembly.RAST.CDS.3393 or B2R09.fsa_assembly.RAST.CDS.2737 or B2R09.fsa_assembly.RAST.CDS.2630) or B2R09.fsa_assembly.RAST.CDS.1740 or B2R09.fsa_assembly.RAST.CDS.2189 or (B2R09.fsa_assembly.RAST.CDS.2753 or B2R09.fsa_assembly.RAST.CD
- ATP [cytosol_0] + H2O [cytosol_0] + Gly Tyr [extracellular space] => H plus [cytosol_0] + ADP [cytosol_0] + Phosphate [cytosol_0] + Gly Tyr [cytosol_0]. Gly Try ABC transporters, no gene assigned. PROTEIN_ASSOCIATION:B2R09.fsa_assembly.RAST.CDS.2966
- ATP [cytosol_0] + H2O [cytosol_0] + fe3 [extracellular space] => H plus [cytosol_0] + ADP [cytosol_0] + Phosphate [cytosol_0] + fe3 [cytosol_0]. ATP phosphohydrolase ferric ion transporting, no gene assigned. PROTEIN_ASSOCIATION:B2R09.fsa_assembly.RAST.CDS.2828
- ATP [cytosol_0] + H2O [cytosol_0] + Co2 plus [extracellular space] => H plus [cytosol_0] + ADP [cytosol_0] + Phosphate [cytosol_0] + Co2 plus [cytosol_0]. RXNBWI 115367ce, no gene assigned. PROTEIN_ASSOCIATION:(B2R09.fsa_assembly.RAST.CDS.1868 or B2R09.fsa_assembly.RAST.CDS.1867 or B2R09.fsa_assembly.RAST.CDS.1866)
- ATP [cytosol_0] + H2O [cytosol_0] + L Proline [extracellular space] => H plus [cytosol_0] + ADP [cytosol_0] + Phosphate [cytosol_0] + L Proline [cytosol_0]. nonpolar amino acid transporting ATPase, no gene assigned. PROTEIN_ASSOCIATION:(B2R09.fsa_assembly.RAST.CDS.1740 or B2R09.fsa_assembly.RAST.CDS.2189 or (B2R09.fsa_assembly.RAST.CDS.2753 or B2R09.fsa_assembly.RAST.CDS.1741) or B2R09.fsa_assembly.RAST.CDS.2752 or B2R09.fsa_assembly.RAST.CDS.2754)
- ATP [cytosol_0] + H2O [cytosol_0] + Phosphonate [extracellular space] => H plus [cytosol_0] + ADP [cytosol_0] + Phosphate [cytosol_0] + Phosphonate [cytosol_0]. phosphonate transporting ATPase, no gene assigned. PROTEIN_ASSOCIATION:(B2R09.fsa_assembly.RAST.CDS.1032 or B2R09.fsa_assembly.RAST.CDS.1031 or B2R09.fsa_assembly.RAST.CDS.1034 or B2R09.fsa_assembly.RAST.CDS.1033)
- Co2 plus [cytosol_0] <=> Co2 plus [extracellular space]. cobalt Co plus 2 transport via diffusion extracellular to periplasm, no gene assigned. PROTEIN_ASSOCIATION:B2R09.fsa_assembly.RAST.CDS.3208
- ATP [cytosol_0] + H2O [cytosol_0] + ARSENOBETAINE [extracellular space] => H plus [cytosol_0] + ADP [cytosol_0] + Phosphate [cytosol_0] + ARSENOBETAINE [cytosol_0]. arsenobetaine transport in via ABC system, no gene assigned. PROTEIN_ASSOCIATION:((B2R09.fsa_assembly.RAST.CDS.3394 or B2R09.fsa_assembly.RAST.CDS.2629 or B2R09.fsa_assembly.RAST.CDS.2736) and (B2R09.fsa_assembly.RAST.CDS.3393 or B2R09.fsa_assembly.RAST.CDS.2737 or B2R09.fsa_assembly.RAST.CDS.2630) and (B2R09.fsa_assembly.RAST.CDS.2631 or B2R09.fsa_assembly.RAST.CDS.3392 or B2R09.fsa_assembly.RAST.CDS.2738))